ecModel (SysBioChalmers/EnzymeConstrained_humanModels): Miscellaneous
Organism: Homo sapiens
129 reactions and 40 genes.

1. HMR_5363, EC 3.6.1.25
   H2O + triphosphate -> H+ + Pi + PPi  (cytosol)

2. HMR_8617
   H2O + triphosphate -> H+ + Pi + PPi  (mitochondria)

3. (arm)
   CO2 + H2O -> pmet_HMR_3955  (cytosol)
   Genes: CA12 or CA9 or NAE1 or CA5B or CA13

4. (No1)
   6.6138e-11 prot_O43570 [extracellular] + pmet_HMR_3955 [cytosol] -> H+ [cytosol] + HCO3- [cytosol]
   Genes: CA12

5. (No2)
   6.6138e-11 prot_Q16790 [extracellular] + pmet_HMR_3955 [cytosol] -> H+ [cytosol] + HCO3- [cytosol]
   Genes: CA9

6. (No3)
   6.6138e-11 prot_Q13564 [extracellular] + pmet_HMR_3955 [cytosol] -> H+ [cytosol] + HCO3- [cytosol]
   Genes: NAE1

7. (No4)
   6.6138e-11 prot_Q9Y2D0 [extracellular] + pmet_HMR_3955 [cytosol] -> H+ [cytosol] + HCO3- [cytosol]
   Genes: CA5B

8. (No5)
   6.6138e-11 prot_Q8N1Q1 [extracellular] + pmet_HMR_3955 [cytosol] -> H+ [cytosol] + HCO3- [cytosol]
   Genes: CA13

9. (arm)
   2 H2O2 -> pmet_HMR_3984  (peroxisome)
   Genes: CAT or ABTB2

10. (No1)
   2.5602e-09 prot_P04040 [extracellular] + pmet_HMR_3984 [peroxisome] -> 2 H2O [peroxisome] + O2 [peroxisome]
   Genes: CAT

11. (No2)
   pmet_HMR_3984 [peroxisome] + 2.5602e-09 prot_Q8N961 [extracellular] -> 2 H2O [peroxisome] + O2 [peroxisome]
   Genes: ABTB2

12. (arm)
   H2O2 + methanol -> pmet_HMR_4201  (cytosol)
   Genes: PRDX6 or CAT or PXDN

13. (No1)
   2.9026e-07 prot_P30041 [extracellular] + pmet_HMR_4201 [cytosol] -> formaldehyde [cytosol] + 2 H2O [cytosol]
   Genes: PRDX6

14. (No2)
   1.2801e-09 prot_P04040 [extracellular] + pmet_HMR_4201 [cytosol] -> formaldehyde [cytosol] + 2 H2O [cytosol]
   Genes: CAT

15. (No3)
   4.5314e-05 prot_Q92626 [extracellular] + pmet_HMR_4201 [cytosol] -> formaldehyde [cytosol] + 2 H2O [cytosol]
   Genes: PXDN

16. (arm)
   methanol + NAD+ -> pmet_HMR_4202  (cytosol)
   Genes: PTGR3 or ADH5

17. (No1)
   0.00057249 prot_Q8N4Q0 [extracellular] + pmet_HMR_4202 [cytosol] -> formaldehyde [cytosol] + H+ [cytosol] + NADH [cytosol]
   Genes: PTGR3

18. (No2)
   1.5288e-07 prot_P11766 [extracellular] + pmet_HMR_4202 [cytosol] -> formaldehyde [cytosol] + H+ [cytosol] + NADH [cytosol]
   Genes: ADH5

19. (arm)
   CO2 + H2O -> pmet_HMR_5406  (cytosol)
   Genes: CA12 or CA9 or NAE1 or CA5B or CA13

20. (No1)
   6.6138e-11 prot_O43570 [extracellular] + pmet_HMR_5406 [cytosol] -> carbonate [cytosol]
   Genes: CA12

21. (reversible) (arm)
   carbonate -> pmet_HMR_5406_REV  (cytosol)
   Genes: CA12 or CA9 or NAE1 or CA5B or CA13

22. (reversible) (No1)
   6.6138e-11 prot_O43570 [extracellular] + pmet_HMR_5406_REV [cytosol] -> CO2 [cytosol] + H2O [cytosol]
   Genes: CA12

23. (reversible) (No2)
   6.6138e-11 prot_Q16790 [extracellular] + pmet_HMR_5406_REV [cytosol] -> CO2 [cytosol] + H2O [cytosol]
   Genes: CA9

24. (reversible) (No3)
   6.6138e-11 prot_Q13564 [extracellular] + pmet_HMR_5406_REV [cytosol] -> CO2 [cytosol] + H2O [cytosol]
   Genes: NAE1

25. (reversible) (No4)
   6.6138e-11 prot_Q9Y2D0 [extracellular] + pmet_HMR_5406_REV [cytosol] -> CO2 [cytosol] + H2O [cytosol]
   Genes: CA5B

26. (reversible) (No5)
   6.6138e-11 prot_Q8N1Q1 [extracellular] + pmet_HMR_5406_REV [cytosol] -> CO2 [cytosol] + H2O [cytosol]
   Genes: CA13

27. (No2)
   6.6138e-11 prot_Q16790 [extracellular] + pmet_HMR_5406 [cytosol] -> carbonate [cytosol]
   Genes: CA9

28. (No3)
   6.6138e-11 prot_Q13564 [extracellular] + pmet_HMR_5406 [cytosol] -> carbonate [cytosol]
   Genes: NAE1

29. (No4)
   6.6138e-11 prot_Q9Y2D0 [extracellular] + pmet_HMR_5406 [cytosol] -> carbonate [cytosol]
   Genes: CA5B

30. (No5)
   6.6138e-11 prot_Q8N1Q1 [extracellular] + pmet_HMR_5406 [cytosol] -> carbonate [cytosol]
   Genes: CA13

31. (arm)
   H2O + PPi -> pmet_HMR_7794  (nucleus)
   Genes: LHPP or PPA2 or PRUNE1 or PPA1

32. (No1)
   4.9759e-06 prot_Q9H008 [extracellular] + pmet_HMR_7794 [nucleus] -> H+ [nucleus] + 2 Pi [nucleus]
   Genes: LHPP

33. (No2)
   4.9759e-06 prot_Q9H2U2 [extracellular] + pmet_HMR_7794 [nucleus] -> H+ [nucleus] + 2 Pi [nucleus]
   Genes: PPA2

34. (No3)
   4.9759e-06 prot_Q86TP1 [extracellular] + pmet_HMR_7794 [nucleus] -> H+ [nucleus] + 2 Pi [nucleus]
   Genes: PRUNE1

35. (No4)
   4.9759e-06 prot_Q15181 [extracellular] + pmet_HMR_7794 [nucleus] -> H+ [nucleus] + 2 Pi [nucleus]
   Genes: PPA1

36. (No1)
   H2O2 [lysosome] + methanol [lysosome] + 2.9026e-07 prot_P30041 [extracellular] -> formaldehyde [lysosome] + 2 H2O [lysosome]
   Genes: PRDX6

37. Thioredoxin (Ubiquinone 10) Reductase (NADPH) (No1)
   H+ [cytosol] + NADPH [cytosol] + ubiquinone [cytosol] + 8.3417e-06 prot_Q16881 [extracellular] -> NADP+ [cytosol] + ubiquinol [cytosol]
   Genes: TXNRD1

38. Thioredoxin (Ubiquinone 10) Reductase (NADH) (No1)
   H+ [cytosol] + NADH [cytosol] + ubiquinone [cytosol] + 0.0013889 prot_Q16881 [extracellular] -> NAD+ [cytosol] + ubiquinol [cytosol]
   Genes: TXNRD1

39. Sterol O-Acyltransferase (No1)
   cholesterol [endoplasmic reticulum] + (2E)-hexadecenoyl-CoA [endoplasmic reticulum] + 2.69e-08 prot_P35610 [extracellular] -> cholesterol-ester-palmn [endoplasmic reticulum] + CoA [endoplasmic reticulum]
   Genes: SOAT1

40. Glycerol-3-Phosphate 1-O-Acyltransferase (arm)
   sn-glycerol-3-phosphate + (2E)-hexadecenoyl-CoA -> pmet_r1186  (cytosol)
   Genes: GPAT3 or GPAT4

41. Glycerol-3-Phosphate 1-O-Acyltransferase (No1)
   0.0030259 prot_Q53EU6 [extracellular] + pmet_r1186 [cytosol] -> 1-acylglycerol-3P-palmn [cytosol] + CoA [cytosol]
   Genes: GPAT3

42. Glycerol-3-Phosphate 1-O-Acyltransferase (No2)
   0.0030259 prot_Q86UL3 [extracellular] + pmet_r1186 [cytosol] -> 1-acylglycerol-3P-palmn [cytosol] + CoA [cytosol]
   Genes: GPAT4

43. D-Galactosyl-N-Acetyl-D-Galactosaminyl- (N-Acetylneuraminyl)-D- Galactosyl-D-Glucosylceramide Galactohydrolase (No1)
   H2O + GM1 + 1.9069e-06 prot_P16278 -> galactose + GM2  (extracellular)
   Genes: GLB1

44. Acyl-CoA Oxidase (arm)
   butyryl-CoA + ubiquinone -> pmet_r1446  (mitochondria)
   Genes: ACOX3 or ACOX1

45. Acyl-CoA Oxidase (No1)
   0.0012346 prot_O15254 [extracellular] + pmet_r1446 [mitochondria] -> crotonyl-CoA [mitochondria] + ubiquinol [mitochondria]
   Genes: ACOX3

46. Acyl-CoA Oxidase (No2)
   0.0012346 prot_Q15067 [extracellular] + pmet_r1446 [mitochondria] -> crotonyl-CoA [mitochondria] + ubiquinol [mitochondria]
   Genes: ACOX1

47. P-Cresol Sulfate Formation from P-Cresol (No1)
   PAPS [cytosol] + P-Cresol [cytosol] + 0.0022401 prot_P50225 [extracellular] -> PAP [cytosol] + P-Cresol Sulfate [cytosol]
   Genes: SULT1A1

48. Exchange of 5-S-Glutathionyl-L-Dopa
   5-S-glutathionyl-L-dopa [extracellular] -> 5-S-glutathionyl-L-dopa [boundary]

49. Exchange of 5-S-Glutathionyl-L-Dopa (reversible)
   5-S-glutathionyl-L-dopa [boundary] -> 5-S-glutathionyl-L-dopa [extracellular]

50. Exchange of 5-S-Cysteinylglycine Dopa
   5-S-Cysteinylglycine Dopa [extracellular] -> 5-S-Cysteinylglycine Dopa [boundary]

51. Exchange of 5-S-Cysteinylglycine Dopa (reversible)
   5-S-Cysteinylglycine Dopa [boundary] -> 5-S-Cysteinylglycine Dopa [extracellular]

52. Exchange of Galactosyl Glucosyl Ceramide
   Galactosyl Glucosyl Ceramide [extracellular] -> Galactosyl Glucosyl Ceramide [boundary]

53. Exchange of Galactosyl Glucosyl Ceramide (reversible)
   Galactosyl Glucosyl Ceramide [boundary] -> Galactosyl Glucosyl Ceramide [extracellular]

54. Exchange of Gibberellin A1
   GA1 [extracellular] -> GA1 [boundary]

55. Exchange of Gibberellin A1 (reversible)
   GA1 [boundary] -> GA1 [extracellular]

56. Exchange of Ganglioside Gm1
   Ganglioside Gm1 [extracellular] -> Ganglioside Gm1 [boundary]

57. Exchange of Ganglioside Gm1 (reversible)
   Ganglioside Gm1 [boundary] -> Ganglioside Gm1 [extracellular]

58. Exchange of N-Acetyl-Beta-D-Galactosaminyl-(1->4)-[Alpha-N-Acetylneuraminosyl-(2->3)]-Beta-D-Galactosyl-Beta-D-Glucosyl-(1<->1)-Ceramide Anion
   N-Acetyl-Beta-D-Galactosaminyl-(1->4)-[Alpha-N-Acetylneuraminosyl-(2->3)]-Beta-D-Galactosyl-Beta-D-Glucosyl-(1<->1)-Ceramide Anion [extracellular] -> N-Acetyl-Beta-D-Galactosaminyl-(1->4)-[Alpha-N-Acetylneuraminosyl-(2->3)]-Beta-D-Galactosyl-Beta-D-Glucosyl-(1<->1)-Ceramide Anion [boundary]

59. Exchange of N-Acetyl-Beta-D-Galactosaminyl-(1->4)-[Alpha-N-Acetylneuraminosyl-(2->3)]-Beta-D-Galactosyl-Beta-D-Glucosyl-(1<->1)-Ceramide Anion (reversible)
   N-Acetyl-Beta-D-Galactosaminyl-(1->4)-[Alpha-N-Acetylneuraminosyl-(2->3)]-Beta-D-Galactosyl-Beta-D-Glucosyl-(1<->1)-Ceramide Anion [boundary] -> N-Acetyl-Beta-D-Galactosaminyl-(1->4)-[Alpha-N-Acetylneuraminosyl-(2->3)]-Beta-D-Galactosyl-Beta-D-Glucosyl-(1<->1)-Ceramide Anion [extracellular]

60. Exchange of Gm1B
   GM1b [extracellular] -> GM1b [boundary]

61. Exchange of Gm1B (reversible)
   GM1b [boundary] -> GM1b [extracellular]

62. Exchange of Gd1B
   GD1b [extracellular] -> GD1b [boundary]

63. Exchange of Gd1B (reversible)
   GD1b [boundary] -> GD1b [extracellular]

64. Exchange of Gt1B
   GT1b [extracellular] -> GT1b [boundary]

65. Exchange of Gt1B (reversible)
   GT1b [boundary] -> GT1b [extracellular]

66. NADH:Ferricytochrome-B5 Oxidoreductase (arm)
   2 ferricytochrome B5 + NADH -> pmet_r0023  (cytosol)
   Genes: CYB5R3 or CYB5R1

67. NADH:Ferricytochrome-B5 Oxidoreductase (No1)
   9.2593e-07 prot_P00387 [extracellular] + pmet_r0023 [cytosol] -> 2 ferrocytochrome B5 [cytosol] + H+ [cytosol] + NAD+ [cytosol]
   Genes: CYB5R3

68. Steroyl Coenzyme A, Hydrogen-Donor:Oxygen Oxidoreductase Polyunsaturated Fatty Acid Biosynthesis (arm)
   2 ferrocytochrome B5 + 2 H+ + O2 + palmitoyl-CoA -> pmet_r0510  (cytosol)
   Genes: SCD or SCD5

69. Steroyl Coenzyme A, Hydrogen-Donor:Oxygen Oxidoreductase Polyunsaturated Fatty Acid Biosynthesis (No1)
   0.00079365 prot_O00767 [extracellular] + pmet_r0510 [cytosol] -> 2 ferricytochrome B5 [cytosol] + 2 H2O [cytosol] + palmitoleoyl-CoA [cytosol]
   Genes: SCD

70. Steroyl Coenzyme A, Hydrogen-Donor:Oxygen Oxidoreductase Polyunsaturated Fatty Acid Biosynthesis (No2)
   0.00079365 prot_Q86SK9 [extracellular] + pmet_r0510 [cytosol] -> 2 ferricytochrome B5 [cytosol] + 2 H2O [cytosol] + palmitoleoyl-CoA [cytosol]
   Genes: SCD5

71. Steroyl Coenzyme A, Hydrogen-Donor:Oxygen Oxidoreductase Polyunsaturated Fatty Acid Biosynthesis (arm)
   2 ferrocytochrome B5 + 2 H+ + O2 + stearoyl-CoA -> pmet_r0511  (cytosol)
   Genes: SCD or SCD5

72. Steroyl Coenzyme A, Hydrogen-Donor:Oxygen Oxidoreductase Polyunsaturated Fatty Acid Biosynthesis (No1)
   0.00079365 prot_O00767 [extracellular] + pmet_r0511 [cytosol] -> 2 ferricytochrome B5 [cytosol] + 2 H2O [cytosol] + oleoyl-CoA [cytosol]
   Genes: SCD

73. Steroyl Coenzyme A, Hydrogen-Donor:Oxygen Oxidoreductase Polyunsaturated Fatty Acid Biosynthesis (No2)
   0.00079365 prot_Q86SK9 [extracellular] + pmet_r0511 [cytosol] -> 2 ferricytochrome B5 [cytosol] + 2 H2O [cytosol] + oleoyl-CoA [cytosol]
   Genes: SCD5

74. NADH:Ferricytochrome-B5 Oxidoreductase (No2)
   9.2593e-07 prot_Q9UHQ9 [extracellular] + pmet_r0023 [cytosol] -> 2 ferrocytochrome B5 [cytosol] + H+ [cytosol] + NAD+ [cytosol]
   Genes: CYB5R1

75. 3, 4-Dihydroxymandelaldehyde:NAD+ Oxidoreductase Tyrosine Metabolism (arm)
   H2O + NAD+ + 3,4-dihydroxymandelaldehyde -> pmet_r0752  (mitochondria)
   Genes: ALDH3B1 or ALDH3A1 or ALDH1A3

76. 3, 4-Dihydroxymandelaldehyde:NAD+ Oxidoreductase Tyrosine Metabolism (No1)
   6.132e-06 prot_P43353 [extracellular] + pmet_r0752 [mitochondria] -> 2 H+ [mitochondria] + NADH [mitochondria] + 3,4-dihydroxymandelate [mitochondria]
   Genes: ALDH3B1

77. 3, 4-Dihydroxymandelaldehyde:NAD+ Oxidoreductase Tyrosine Metabolism (reversible) (arm)
   2 H+ + NADH + 3,4-dihydroxymandelate -> pmet_r0752_REV  (mitochondria)
   Genes: ALDH3B1 or ALDH3A1 or ALDH1A3

78. 3, 4-Dihydroxymandelaldehyde:NAD+ Oxidoreductase Tyrosine Metabolism (reversible) (No1)
   5.2411e-06 prot_P43353 [extracellular] + pmet_r0752_REV [mitochondria] -> H2O [mitochondria] + NAD+ [mitochondria] + 3,4-dihydroxymandelaldehyde [mitochondria]
   Genes: ALDH3B1

79. 3, 4-Dihydroxymandelaldehyde:NADP+ Oxidoreductase Tyrosine Metabolism (arm)
   H2O + NADP+ + 3,4-dihydroxymandelaldehyde -> pmet_r0753  (mitochondria)
   Genes: ALDH3B1 or ALDH3A1 or ALDH1A3

80. 3, 4-Dihydroxymandelaldehyde:NADP+ Oxidoreductase Tyrosine Metabolism (No1)
   7.1592e-06 prot_P43353 [extracellular] + pmet_r0753 [mitochondria] -> 2 H+ [mitochondria] + NADPH [mitochondria] + 3,4-dihydroxymandelate [mitochondria]
   Genes: ALDH3B1

81. 3, 4-Dihydroxymandelaldehyde:NADP+ Oxidoreductase Tyrosine Metabolism (No2)
   7.1592e-06 prot_P30838 [extracellular] + pmet_r0753 [mitochondria] -> 2 H+ [mitochondria] + NADPH [mitochondria] + 3,4-dihydroxymandelate [mitochondria]
   Genes: ALDH3A1

82. 3, 4-Dihydroxymandelaldehyde:NADP+ Oxidoreductase Tyrosine Metabolism (No3)
   7.1592e-06 prot_P47895 [extracellular] + pmet_r0753 [mitochondria] -> 2 H+ [mitochondria] + NADPH [mitochondria] + 3,4-dihydroxymandelate [mitochondria]
   Genes: ALDH1A3

83. 3, 4-Dihydroxymandelaldehyde:NAD+ Oxidoreductase Tyrosine Metabolism (reversible) (No2)
   5.2411e-06 prot_P30838 [extracellular] + pmet_r0752_REV [mitochondria] -> H2O [mitochondria] + NAD+ [mitochondria] + 3,4-dihydroxymandelaldehyde [mitochondria]
   Genes: ALDH3A1

84. 3, 4-Dihydroxymandelaldehyde:NAD+ Oxidoreductase Tyrosine Metabolism (reversible) (No3)
   5.2411e-06 prot_P47895 [extracellular] + pmet_r0752_REV [mitochondria] -> H2O [mitochondria] + NAD+ [mitochondria] + 3,4-dihydroxymandelaldehyde [mitochondria]
   Genes: ALDH1A3

85. 3, 4-Dihydroxymandelaldehyde:NAD+ Oxidoreductase Tyrosine Metabolism (No2)
   6.132e-06 prot_P30838 [extracellular] + pmet_r0752 [mitochondria] -> 2 H+ [mitochondria] + NADH [mitochondria] + 3,4-dihydroxymandelate [mitochondria]
   Genes: ALDH3A1

86. 3, 4-Dihydroxymandelaldehyde:NAD+ Oxidoreductase Tyrosine Metabolism (No3)
   6.132e-06 prot_P47895 [extracellular] + pmet_r0752 [mitochondria] -> 2 H+ [mitochondria] + NADH [mitochondria] + 3,4-dihydroxymandelate [mitochondria]
   Genes: ALDH1A3

87. 3-Methoxy-4-Hydroxyphenylacetaldehyde:NAD+ Oxidoreductase Tyrosine Metabolism (arm)
   H2O + NAD+ + 3-methoxy-4-hydroxyphenylacetaldehyde -> pmet_r0754  (mitochondria)
   Genes: ALDH3B1 or ALDH3A1 or ALDH1A3

88. 3-Methoxy-4-Hydroxyphenylacetaldehyde:NAD+ Oxidoreductase Tyrosine Metabolism (No1)
   6.132e-06 prot_P43353 [extracellular] + pmet_r0754 [mitochondria] -> 2 H+ [mitochondria] + NADH [mitochondria] + homovanillate [mitochondria]
   Genes: ALDH3B1

89. 3-Methoxy-4-Hydroxyphenylacetaldehyde:NAD+ Oxidoreductase Tyrosine Metabolism (reversible) (arm)
   2 H+ + NADH + homovanillate -> pmet_r0754_REV  (mitochondria)
   Genes: ALDH3B1 or ALDH3A1 or ALDH1A3

90. 3-Methoxy-4-Hydroxyphenylacetaldehyde:NAD+ Oxidoreductase Tyrosine Metabolism (reversible) (No1)
   5.2411e-06 prot_P43353 [extracellular] + pmet_r0754_REV [mitochondria] -> H2O [mitochondria] + NAD+ [mitochondria] + 3-methoxy-4-hydroxyphenylacetaldehyde [mitochondria]
   Genes: ALDH3B1

91. 3-Methoxy-4-Hydroxyphenylacetaldehyde:NADP+ Oxidoreductase Tyrosine Metabolism (arm)
   H2O + NADP+ + 3-methoxy-4-hydroxyphenylacetaldehyde -> pmet_r0755  (mitochondria)
   Genes: ALDH3B1 or ALDH3A1 or ALDH1A3

92. 3-Methoxy-4-Hydroxyphenylacetaldehyde:NADP+ Oxidoreductase Tyrosine Metabolism (No1)
   7.1592e-06 prot_P43353 [extracellular] + pmet_r0755 [mitochondria] -> 2 H+ [mitochondria] + NADPH [mitochondria] + homovanillate [mitochondria]
   Genes: ALDH3B1

93. 3-Methoxy-4-Hydroxyphenylacetaldehyde:NADP+ Oxidoreductase Tyrosine Metabolism (No2)
   7.1592e-06 prot_P30838 [extracellular] + pmet_r0755 [mitochondria] -> 2 H+ [mitochondria] + NADPH [mitochondria] + homovanillate [mitochondria]
   Genes: ALDH3A1

94. 3-Methoxy-4-Hydroxyphenylacetaldehyde:NADP+ Oxidoreductase Tyrosine Metabolism (No3)
   7.1592e-06 prot_P47895 [extracellular] + pmet_r0755 [mitochondria] -> 2 H+ [mitochondria] + NADPH [mitochondria] + homovanillate [mitochondria]
   Genes: ALDH1A3

95. 3-Methoxy-4-Hydroxyphenylacetaldehyde:NAD+ Oxidoreductase Tyrosine Metabolism (reversible) (No2)
   5.2411e-06 prot_P30838 [extracellular] + pmet_r0754_REV [mitochondria] -> H2O [mitochondria] + NAD+ [mitochondria] + 3-methoxy-4-hydroxyphenylacetaldehyde [mitochondria]
   Genes: ALDH3A1

96. 3-Methoxy-4-Hydroxyphenylacetaldehyde:NAD+ Oxidoreductase Tyrosine Metabolism (reversible) (No3)
   5.2411e-06 prot_P47895 [extracellular] + pmet_r0754_REV [mitochondria] -> H2O [mitochondria] + NAD+ [mitochondria] + 3-methoxy-4-hydroxyphenylacetaldehyde [mitochondria]
   Genes: ALDH1A3

97. 3-Methoxy-4-Hydroxyphenylacetaldehyde:NAD+ Oxidoreductase Tyrosine Metabolism (No2)
   6.132e-06 prot_P30838 [extracellular] + pmet_r0754 [mitochondria] -> 2 H+ [mitochondria] + NADH [mitochondria] + homovanillate [mitochondria]
   Genes: ALDH3A1

98. 3-Methoxy-4-Hydroxyphenylacetaldehyde:NAD+ Oxidoreductase Tyrosine Metabolism (No3)
   6.132e-06 prot_P47895 [extracellular] + pmet_r0754 [mitochondria] -> 2 H+ [mitochondria] + NADH [mitochondria] + homovanillate [mitochondria]
   Genes: ALDH1A3

99. 3-Methoxy-4-Hydroxyphenylglycolaldehyde:NAD+ Oxidoreductase Tyrosine Metabolism (arm)
   H2O + NAD+ + 3-methoxy-4-hydroxyphenylglycolaldehyde -> pmet_r0756  (mitochondria)
   Genes: ALDH3B1 or ALDH3A1 or ALDH1A3

100. 3-Methoxy-4-Hydroxyphenylglycolaldehyde:NAD+ Oxidoreductase Tyrosine Metabolism (No1)
   6.132e-06 prot_P43353 [extracellular] + pmet_r0756 [mitochondria] -> 2 H+ [mitochondria] + NADH [mitochondria] + vanillylmandelate [mitochondria]
   Genes: ALDH3B1

101. 3-Methoxy-4-Hydroxyphenylglycolaldehyde:NAD+ Oxidoreductase Tyrosine Metabolism (reversible) (arm)
   2 H+ + NADH + vanillylmandelate -> pmet_r0756_REV  (mitochondria)
   Genes: ALDH3B1 or ALDH3A1 or ALDH1A3

102. 3-Methoxy-4-Hydroxyphenylglycolaldehyde:NAD+ Oxidoreductase Tyrosine Metabolism (reversible) (No1)
   5.2411e-06 prot_P43353 [extracellular] + pmet_r0756_REV [mitochondria] -> H2O [mitochondria] + NAD+ [mitochondria] + 3-methoxy-4-hydroxyphenylglycolaldehyde [mitochondria]
   Genes: ALDH3B1

103. 3-Methoxy-4-Hydroxyphenylglycolaldehyde:NADP+ Oxidoreductase Tyrosine Metabolism (arm)
   H2O + NADP+ + 3-methoxy-4-hydroxyphenylglycolaldehyde -> pmet_r0757  (mitochondria)
   Genes: ALDH3B1 or ALDH3A1 or ALDH1A3

104. 3-Methoxy-4-Hydroxyphenylglycolaldehyde:NADP+ Oxidoreductase Tyrosine Metabolism (No1)
   7.1592e-06 prot_P43353 [extracellular] + pmet_r0757 [mitochondria] -> 2 H+ [mitochondria] + NADPH [mitochondria] + vanillylmandelate [mitochondria]
   Genes: ALDH3B1

105. 3-Methoxy-4-Hydroxyphenylglycolaldehyde:NADP+ Oxidoreductase Tyrosine Metabolism (No2)
   7.1592e-06 prot_P30838 [extracellular] + pmet_r0757 [mitochondria] -> 2 H+ [mitochondria] + NADPH [mitochondria] + vanillylmandelate [mitochondria]
   Genes: ALDH3A1

106. 3-Methoxy-4-Hydroxyphenylglycolaldehyde:NADP+ Oxidoreductase Tyrosine Metabolism (No3)
   7.1592e-06 prot_P47895 [extracellular] + pmet_r0757 [mitochondria] -> 2 H+ [mitochondria] + NADPH [mitochondria] + vanillylmandelate [mitochondria]
   Genes: ALDH1A3

107. 3-Methoxy-4-Hydroxyphenylglycolaldehyde:NAD+ Oxidoreductase Tyrosine Metabolism (reversible) (No2)
   5.2411e-06 prot_P30838 [extracellular] + pmet_r0756_REV [mitochondria] -> H2O [mitochondria] + NAD+ [mitochondria] + 3-methoxy-4-hydroxyphenylglycolaldehyde [mitochondria]
   Genes: ALDH3A1

108. 3-Methoxy-4-Hydroxyphenylglycolaldehyde:NAD+ Oxidoreductase Tyrosine Metabolism (reversible) (No3)
   5.2411e-06 prot_P47895 [extracellular] + pmet_r0756_REV [mitochondria] -> H2O [mitochondria] + NAD+ [mitochondria] + 3-methoxy-4-hydroxyphenylglycolaldehyde [mitochondria]
   Genes: ALDH1A3

109. 3-Methoxy-4-Hydroxyphenylglycolaldehyde:NAD+ Oxidoreductase Tyrosine Metabolism (No2)
   6.132e-06 prot_P30838 [extracellular] + pmet_r0756 [mitochondria] -> 2 H+ [mitochondria] + NADH [mitochondria] + vanillylmandelate [mitochondria]
   Genes: ALDH3A1

110. 3-Methoxy-4-Hydroxyphenylglycolaldehyde:NAD+ Oxidoreductase Tyrosine Metabolism (No3)
   6.132e-06 prot_P47895 [extracellular] + pmet_r0756 [mitochondria] -> 2 H+ [mitochondria] + NADH [mitochondria] + vanillylmandelate [mitochondria]
   Genes: ALDH1A3

111. Uroporphyrinogen I Carboxy-Lyase (No1)
   4 H+ + uroporphyrinogen I + 0.00087627 prot_P06132 -> 4 CO2 + coproporphyrinogen I  (extracellular)
   Genes: UROD

112. Uroporphyrinogen I Carboxy-Lyase (reversible) (No1)
   4 CO2 + coproporphyrinogen I + 0.00087627 prot_P06132 -> 4 H+ + uroporphyrinogen I  (extracellular)
   Genes: UROD

113. Hydroxysteroid (17-Beta) Dehydrogenase 7 (No1)
   3 H+ [endoplasmic reticulum] + NADP+ [endoplasmic reticulum] + 3-keto-4-methylzymosterol [endoplasmic reticulum] + 4.7893e-05 prot_P56937 [extracellular] -> NADPH [endoplasmic reticulum] + 4alpha-methylzymosterol [endoplasmic reticulum]
   Genes: HSD17B7

114. Hydroxysteroid (17-Beta) Dehydrogenase 7 (reversible) (No1)
   NADPH [endoplasmic reticulum] + 4alpha-methylzymosterol [endoplasmic reticulum] + 0.00038052 prot_P56937 [extracellular] -> 3 H+ [endoplasmic reticulum] + NADP+ [endoplasmic reticulum] + 3-keto-4-methylzymosterol [endoplasmic reticulum]
   Genes: HSD17B7

115. 2-Deoxyuridine 5-Diphosphate:Oxidized-Thioredoxin 2-Oxidoreductase (arm)
   dADP + H2O + mitooxidized thioredoxin -> pmet_r1431  (mitochondria)
   Genes: (TXN2 or TXN) and RRM2B and RRM1 and RRM2

116. 2-Deoxyuridine 5-Diphosphate:Oxidized-Thioredoxin 2-Oxidoreductase (No1)
   0.00095785 prot_Q99757 [extracellular] + pmet_r1431 [mitochondria] -> ADP [mitochondria] + thioredoxin [mitochondria]
   Genes: TXN2

117. NADPH:Oxidized-Thioredoxin Oxidoreductase (arm)
   NADP+ + thioredoxin -> pmet_r1433  (mitochondria)
   Genes: TXNRD2 or TXNRD1

118. NADPH:Oxidized-Thioredoxin Oxidoreductase (No1)
   5.9647e-06 prot_Q9NNW7 [extracellular] + pmet_r1433 [mitochondria] -> H+ [mitochondria] + mitooxidized thioredoxin [mitochondria] + NADPH [mitochondria]
   Genes: TXNRD2

119. 2-Deoxyuridine 5-Diphosphate:Oxidized-Thioredoxin 2-Oxidoreductase (arm)
   dGDP + H2O + mitooxidized thioredoxin -> pmet_r1432  (mitochondria)
   Genes: (TXN2 or TXN) and RRM2B and RRM1 and RRM2

120. 2-Deoxyuridine 5-Diphosphate:Oxidized-Thioredoxin 2-Oxidoreductase (No1)
   0.00095785 prot_Q99757 [extracellular] + pmet_r1432 [mitochondria] -> GDP [mitochondria] + thioredoxin [mitochondria]
   Genes: TXN2

121. 2-Deoxyuridine 5-Diphosphate:Oxidized-Thioredoxin 2-Oxidoreductase (No2)
   0.00095785 prot_P10599 [extracellular] + 0.00095785 prot_P23921 [extracellular] + 0.00095785 prot_P31350 [extracellular] + 0.00095785 prot_Q7LG56 [extracellular] + pmet_r1432 [mitochondria] -> GDP [mitochondria] + thioredoxin [mitochondria]
   Genes: TXN and RRM2B and RRM1 and RRM2

122. NADPH:Oxidized-Thioredoxin Oxidoreductase (No2)
   5.9647e-06 prot_Q16881 [extracellular] + pmet_r1433 [mitochondria] -> H+ [mitochondria] + mitooxidized thioredoxin [mitochondria] + NADPH [mitochondria]
   Genes: TXNRD1

123. 2-Deoxyuridine 5-Diphosphate:Oxidized-Thioredoxin 2-Oxidoreductase (No2)
   0.00095785 prot_P10599 [extracellular] + 0.00095785 prot_P23921 [extracellular] + 0.00095785 prot_P31350 [extracellular] + 0.00095785 prot_Q7LG56 [extracellular] + pmet_r1431 [mitochondria] -> ADP [mitochondria] + thioredoxin [mitochondria]
   Genes: TXN and RRM2B and RRM1 and RRM2

124. 2',3'-Cyclic-Nucleotide 3'-Phosphodiesterase (No1)
   H2O + 2,3-cyclic-UMP + 8.3333e-08 prot_P09543 -> H+ + 3-UMP  (extracellular)
   Genes: CNP

125. 2',3'-Cyclic-Nucleotide 3'-Phosphodiesterase (reversible) (No1)
   H+ + 3-UMP + 8.3333e-08 prot_P09543 -> H2O + 2,3-cyclic-UMP  (extracellular)
   Genes: CNP

126. Carboxypeptidase A (No1)
   H2O + kinetensin + 4.0611e-08 prot_Q8WXQ8 -> leucine + kinetensin 1-8  (extracellular)
   Genes: CPA5

127. Carboxypeptidase A (reversible) (No1)
   leucine + kinetensin 1-8 + 4.0611e-08 prot_Q8WXQ8 -> H2O + kinetensin  (extracellular)
   Genes: CPA5

128. Carboxypeptidase A (reversible) (No1)
   leucine + neuromedin N(1-4) + 4.0611e-08 prot_Q8WXQ8 -> H2O + neuromedin N  (extracellular)
   Genes: CPA5

129. Carboxypeptidase A (No1)
   H2O + neuromedin N + 4.0611e-08 prot_Q8WXQ8 -> leucine + neuromedin N(1-4)  (extracellular)
   Genes: CPA5

Genes: CA12, CA9, NAE1, CA5B, CA13, CAT, ABTB2, PRDX6, PXDN, PTGR3, ADH5, LHPP, PPA2, PRUNE1, PPA1, TXNRD1, CYB5R3, CYB5R1, SCD, SCD5, ALDH3B1, ALDH3A1, ALDH1A3, UROD, HSD17B7, SOAT1, GPAT3, GPAT4, GLB1, TXN2, TXN, RRM2B, RRM1, RRM2, TXNRD2, ACOX3, ACOX1, CNP, CPA5, SULT1A1